Path2Models BMID000000141209: Biosynthesis of unsaturated fatty acids
Organism: Streptococcus gallolyticus (strain ATCC BAA-2069)
5 reactions and 5 genes.
The model assigns no subsystems; reactions are grouped by the KEGG pathway of their KEGG reaction, so a group may be only a fragment of its pathway. Arrows are two-way because the pipeline did not curate directions.

1. R07764 (MNXR148_i), EC 4.2.1.134
   H2O + (2E)-Octadecenoyl-[acp] ⇌ 3-Hydroxyoctadecanoyl-[acp]  (intracellular)
   Genes: SGGBAA2069_c03310

2. R07763 (MNXR192_i), EC 1.1.1.100
   H(+) + 3-Oxostearoyl-[acp] + NADPH ⇌ 3-Hydroxyoctadecanoyl-[acp] + NADP(+)  (intracellular)
   Genes: SGGBAA2069_c03270 or SGGBAA2069_c16830

3. R07759 (MNXR60504_i), EC 1.1.1.-, 1.1.1.211, 1.1.1.330
   H(+) + 3-oxooctadecanoyl-CoA(4-) + NADPH ⇌ 3-hydroxyoctadecanoyl-CoA(4-) + NADP(+)  (intracellular)
   Genes: SGGBAA2069_c03270 or SGGBAA2069_c16830

4. R07762 (MNXR36453_i), EC 2.3.1.179, 2.3.1.199, 2.3.1.41
   CO(2) + 3-Oxostearoyl-[acp] + holo-[acyl-carrier protein] ⇌ carboxyacetyl-[acyl-carrier protein] + palmitoyl-[acyl-carrier protein]  (intracellular)
   Genes: SGGBAA2069_c03280

5. R07765 (MNXR1839_i), EC 1.3.1.93
   H(+) + NADH(2-) + (2E)-Octadecenoyl-[acp] ⇌ Octadecanoyl-[acyl-carrier protein] + NAD(+)  (intracellular)
   Genes: SGGBAA2069_c03250

Genes: SGGBAA2069_c03310, SGGBAA2069_c03280, SGGBAA2069_c03270, SGGBAA2069_c16830, SGGBAA2069_c03250